Tyrosine metabolism in Mycobacterium intermedium
Subsystem of 28445.10 (emmamglass/ProbioticsAndWomensHealth), a genome-scale metabolic model of Mycobacterium intermedium. It holds 25 reactions and 36 genes.
The model file names no subsystems; reactions are grouped by the subsystem or pathway that their identifiers have in BiGG, VMH, KEGG or MetaCyc, so a group may be only a fragment of its pathway.
Identifiers like eba:ebA5613 are KEGG genes, often of other species, which seem to stand in for this genome's matching genes.

1. Gentisate:oxygen 1,2-oxidoreductase (decyclizing) (rxn01919_c), EC 1.13.11.4
   Gentisate + O2 => Maleylpyruvate + H+  (cytosol)
   Genes: eba:ebA5613 or bfn:OI25_3044

2. 3-Maleylpyruvate cis-trans-isomerase (rxn02728_c), EC 5.2.1.2, 5.2.1.4
   Maleylpyruvate <=> 3-Fumarylpyruvate  (cytosol)
   Genes: sdx:C4B68_10310

3. 3-Fumarylpyruvate Fumarylhydrolase (rxn00801_c), EC 3.7.1.-, 3.7.1.20, 3.7.1.5
   3-Fumarylpyruvate + H2O => Pyruvate + H+ + Fumarate  (cytosol)
   Genes: fal:FRAAL6170

4. rxn01203 (rxn01203_c), EC 4.1.2.-
   Pyruvate + 4-Oxobutanoate <=> 2,4-Dihydroxyhept-2-enedioate  (cytosol)
   Genes: mmm:W7S_09090 or mmae:MMARE11_03640

5. Homogentisate 1,2-dioxygenase (rxn32572_c), EC 1.13.11.5
   Homogentisate + O2 => 4-Maleylacetoacetate + H+  (cytosol)
   Genes: mkn:MKAN_22275

6. 3-Hydroxyphenylacetate,NADH:oxygen oxidoreductase (3-hydroxylating) (rxn02363_c), EC 1.14.13.3, 1.14.14.9
   3-Hydroxyphenylacetate + NADH + O2 + H+ => Homoprotocatechuate + H2O + NAD  (cytosol)
   Genes: buq:AC233_26780

7. S-Adenosyl-L-methionine:catechol O-methyltransferase (rxn02367_c), EC 2.1.1.25, 2.1.1.6
   S-Adenosyl-L-methionine + Homoprotocatechuate <=> Homovanillate + S-Adenosyl-homocysteine + H+  (cytosol)
   Genes: mmal:CKJ54_13315

8. Adrenaline O-Methyltransferase (rxn21213_c), EC 2.1.1.6
   S-Adenosyl-L-methionine + L-Adrenaline <=> S-Adenosyl-homocysteine + H+ + L-Metanephrine  (cytosol)
   Genes: mmal:CKJ54_13315

9. S-Adenosyl-L-methionine:catechol O-methyltransferase (rxn03339_c), EC 2.1.1.6
   Dihydroxymandelic acid + S-Adenosyl-L-methionine <=> Vanillylmandelic acid + S-Adenosyl-homocysteine + H+  (cytosol)
   Genes: mmal:CKJ54_13315

10. RXN6666-7 (rxn27001_c), EC 2.1.1.6
   S-Adenosyl-L-methionine + Dopamine <=> S-Adenosyl-homocysteine + H+ + 3-Methoxytyramine  (cytosol)
   Genes: mmal:CKJ54_13315

11. S-Adenosyl-L-methionine:catechol O-methyltransferase (rxn03334_c), EC 2.1.1.6
   S-Adenosyl-L-methionine + 3,4-Dihydroxyphenylethyleneglycol <=> 3-Methoxy-4-hydroxyphenylethyleneglycol + S-Adenosyl-homocysteine + H+  (cytosol)
   Genes: mmal:CKJ54_13315

12. Noradrenaline O-Methyltransferase (rxn21210_c), EC 2.1.1.6
   S-Adenosyl-L-methionine + Arterenol <=> S-Adenosyl-homocysteine + H+ + L-Normetanephrine  (cytosol)
   Genes: mmal:CKJ54_13315

13. Normetanephrine Oxidase (rxn21214_c), EC 1.4.3.4
   L-Normetanephrine + H2O + O2 => 3-Methoxy-4-hydroxyphenylglycolaldehyde + NH3 + H2O2  (cytosol)
   Genes: mche:BB28_01660 or mia:OCU_11590 or mcx:BN42_41214 or mtuc:J113_22075

14. 3-Methoxytyramine:Oxygen Oxidoreductase (Deaminating) (Copper-Containing) (rxn03342_c), EC 1.4.3.4
   3-Methoxytyramine + H2O + O2 => 3-Methoxy-4-hydroxyphenylacetaldehyde + NH3 + H2O2  (cytosol)
   Genes: mche:BB28_01660 or mia:OCU_11590 or mcx:BN42_41214 or mtuc:J113_22075

15. Metanephrine Oxidase (rxn21216_c), EC 1.4.3.4
   L-Metanephrine + H2O + O2 => H2O2 + Methanamine + 3-Methoxy-4-hydroxyphenylglycolaldehyde  (cytosol)
   Genes: mche:BB28_01660 or mia:OCU_11590 or mcx:BN42_41214 or mtuc:J113_22075

16. 4-hydroxyphenylacetate,NADH:oxygen oxidoreductase (3-hydroxylating) (rxn01945_c), EC 1.14.13.3, 1.14.14.9
   NADH + O2 + H+ + 4-Hydroxyphenylacetate => Homoprotocatechuate + H2O + NAD  (cytosol)
   Genes: buq:AC233_26780

17. 5-Oxopent-3-ene-1,2,5-tricarboxylate carboxy-lyase (rxn03041_c), EC 4.1.1.68
   5-Carboxy-2-oxohept-3-enedioate + H+ => 2-Hydroxyhepta-2,4-dienedioate + CO2  (cytosol)
   Genes: sti:Sthe_2803

18. rxn02885 (rxn02885_c), EC 5.3.2.M1, 5.3.3.-
   2-Oxohept-3-enedioate <=> 2-Hydroxyhepta-2,4-dienedioate  (cytosol)
   Genes: sti:Sthe_2803

19. Adrenaline Oxidase (rxn21212_c), EC 1.4.3.4
   L-Adrenaline + H2O + O2 => H2O2 + Methanamine + 3,4-Dihydroxymandelaldehyde  (cytosol)
   Genes: mche:BB28_01660 or mia:OCU_11590 or mcx:BN42_41214 or mtuc:J113_22075

20. 3,4-Dihydroxyphenylglycolaldehyde Reductase (rxn38318_c), EC 1.1.1.1
   3,4-Dihydroxymandelaldehyde + NADH + H+ <=> 3,4-Dihydroxyphenylethyleneglycol + NAD  (cytosol)
   Genes: rpb:RPB_1148 or gpo:GPOL_c28920 or mtua:CSH63_14830 or mmal:CKJ54_02925 or bts:Btus_1061 or rha:RHA1_ro11170 or mdx:BTO20_12475 or bpe:BP0777 or mfj:MFLOJ_41770 or nfa:NFA_35620 or pca:Pcar_2506 or myo:OEM_49560 or laj:A0128_04240 or toy:FO059_07865 or mkn:MKAN_22935 or nco:AAW31_04245 or mcx:BN42_30125 or mft:XA26_38970 or mmi:MMAR_2782 or psim:KR76_22225

21. 4-(2-Aminoethyl)-1,2-benzenediol:oxygen (rxn27000_c), EC 1.4.3.21, 1.4.3.4, 1.4.3.6
   Dopamine + H2O + O2 => Protocatechuatealdehyde + NH3 + H2O2  (cytosol)
   Genes: mche:BB28_01660 or mia:OCU_11590 or mcx:BN42_41214 or mtuc:J113_22075

22. Tyramine:oxygen oxidoreductase(deaminating)(flavin-containing) (rxn01715_c), EC 1.4.3.21, 1.4.3.4, 1.4.3.6
   Tyramine + H2O + O2 => 4-Hydroxyphenylacetaldehyde + NH3 + H2O2  (cytosol)
   Genes: mche:BB28_01660 or mia:OCU_11590 or mcx:BN42_41214 or mtuc:J113_22075

23. 4-Hydroxyphenylethanol:NAD+ oxidoreductase (rxn38669_c), EC 1.1.1.1, 1.1.1.90
   NADH + H+ + 4-Hydroxyphenylacetaldehyde <=> Tyrosol + NAD  (cytosol)
   Genes: psim:KR76_10885

24. Noradrenaline Oxidase (rxn21211_c), EC 1.4.3.4
   Arterenol + H2O + O2 => NH3 + H2O2 + 3,4-Dihydroxymandelaldehyde  (cytosol)
   Genes: mche:BB28_01660 or mia:OCU_11590 or mcx:BN42_41214 or mtuc:J113_22075

25. 3,4-Dihydroxy-L-Phenylalanine:Oxygen 4,5-Oxidoreductase (Recyclizing) (rxn01494_c), EC 1.13.11.-, 1.13.11.29
   L-Dopa + O2 => 4-(L-Alanin-3-yl)-2-hydroxy-cis,cis-muconate 6-semialdehyde + H+  (cytosol)
   Genes: mtv:RVBD_0781

Genes: eba:ebA5613, bfn:OI25_3044, rpb:RPB_1148, gpo:GPOL_c28920, mtua:CSH63_14830, mmal:CKJ54_02925, bts:Btus_1061, rha:RHA1_ro11170, mdx:BTO20_12475, bpe:BP0777, mfj:MFLOJ_41770, nfa:NFA_35620, pca:Pcar_2506, myo:OEM_49560, laj:A0128_04240, toy:FO059_07865, mkn:MKAN_22935, nco:AAW31_04245, mcx:BN42_30125, mft:XA26_38970, mmi:MMAR_2782, psim:KR76_22225, mkn:MKAN_22275, buq:AC233_26780, sti:Sthe_2803, mche:BB28_01660, mia:OCU_11590, mcx:BN42_41214, mtuc:J113_22075, mtv:RVBD_0781, mmm:W7S_09090, mmae:MMARE11_03640, sdx:C4B68_10310, mmal:CKJ54_13315, fal:FRAAL6170, psim:KR76_10885